AGORA 1.03 Hafnia alvei ATCC 51873: Purine synthesis
Organism: Hafnia alvei ATCC 51873
13 reactions and 13 genes.

- N6-(1,2-Dicarboxyethyl)-AMP <=> AMP + Fumarate in the cytosol. adenylsuccinate lyase (EC 4.3.2.2), encoded by 1002364.3.peg.581.
- (S)-2-[5-Amino-1-(5-phospho-D-ribosyl)imidazole-4-carboxamido]succinate <=> 5-Amino-1-(5-Phospho-D-ribosyl)imidazole-4-carboxamide + Fumarate in the cytosol. adenylosuccinate lyase (EC 4.3.2.2), encoded by 1002364.3.peg.581.
- 10-Formyltetrahydrofolate + 5-Amino-1-(5-Phospho-D-ribosyl)imidazole-4-carboxamide <=> 5-Formamido-1-(5-phospho-D-ribosyl)imidazole-4-carboxamide + 5,6,7,8-Tetrahydrofolate in the cytosol. Phosphoribosylaminoimidazolecarboxamide Formyltransferase (EC 2.1.2.3), encoded by 1002364.3.peg.265.
- Water + IMP <=> 5-Formamido-1-(5-phospho-D-ribosyl)imidazole-4-carboxamide in the cytosol. IMP Cyclohydrolase (EC 2.1.2.3, 3.5.4.10), encoded by 1002364.3.peg.265.
- L-glutamine + Water + 5-Phospho-alpha-D-ribose 1-diphosphate => L-glutamate(1-) + Diphosphate + 5-Phospho-beta-D-ribosylamine in the cytosol. Glutamine Phosphoribosyldiphosphate Amidotransferase (EC 2.4.2.14), encoded by 1002364.3.peg.2216.
- ATP + Glycine + 5-Phospho-beta-D-ribosylamine => ADP + N1-(5-Phospho-D-ribosyl)glycinamide + proton + hydrogenphosphate in the cytosol. phosphoribosylglycinamide synthetase, encoded by 1002364.3.peg.266.
- 10-Formyltetrahydrofolate + N1-(5-Phospho-D-ribosyl)glycinamide => N2-Formyl-N1-(5-phospho-D-ribosyl)glycinamide + proton + 5,6,7,8-Tetrahydrofolate in the cytosol. phosphoribosylglycinamide formyltransferase, irreversible, encoded by 1002364.3.peg.1636 or 1002364.3.peg.3272.
- ATP + N2-Formyl-N1-(5-phospho-D-ribosyl)glycinamide + L-glutamine + Water => ADP + 2-(Formamido)-N1-(5-phospho-D-ribosyl)acetamidine + L-glutamate(1-) + proton + hydrogenphosphate in the cytosol. Phosphoribosylformylglycinamidine Synthase (EC 6.3.5.3), encoded by 1002364.3.peg.2953.
- ATP + 2-(Formamido)-N1-(5-phospho-D-ribosyl)acetamidine => ADP + 5-amino-1-(5-phospho-D-ribosyl)imidazole + 2 proton + hydrogenphosphate in the cytosol. phosphoribosylaminoimidazole synthase (EC 6.3.3.1), encoded by 1002364.3.peg.1637.
- 5-amino-1-(5-phospho-D-ribosyl)imidazole + ATP + Bicarbonate => 5-amino-1-(5-phospho-D-ribosyl)imidazole-4-carboxylate + ADP + proton + hydrogenphosphate in the cytosol. Phosphoribosylaminoimidazole carboxylase, encoded by 1002364.3.peg.1945 or 1002364.3.peg.1946.
- 5-amino-1-(5-phospho-D-ribosyl)imidazole-4-carboxylate + L-aspartate(1-) + ATP => (S)-2-[5-Amino-1-(5-phospho-D-ribosyl)imidazole-4-carboxamido]succinate + ADP + proton + hydrogenphosphate in the cytosol. phosphoribosylaminoimidazolesuccinocarboxamide synthase (EC 6.3.2.6), encoded by 1002364.3.peg.1712.
- ATP + Formate + N1-(5-Phospho-D-ribosyl)glycinamide => ADP + N2-Formyl-N1-(5-phospho-D-ribosyl)glycinamide + proton + hydrogenphosphate in the cytosol. GAR transformylase-T (EC 2.1.2, 2.1.2.-), encoded by g.23113.CDS.3680.
- ATP + Inosine => ADP + proton + IMP in the cytosol. Insosine Kinase (EC 2.7.1.73), encoded by g.23113.CDS.1693.

Genes: 1002364.3.peg.581, 1002364.3.peg.265, 1002364.3.peg.1945, 1002364.3.peg.1946, 1002364.3.peg.1636, 1002364.3.peg.3272, g.23113.CDS.3680, 1002364.3.peg.2216, g.23113.CDS.1693, 1002364.3.peg.266, 1002364.3.peg.1637, 1002364.3.peg.1712, 1002364.3.peg.2953